SRR9221938.asm1 (Gibbons-Lab/2021_microbiome_course_data): Central Metabolism
Organism: an organism or community that the file does not name
7 reactions and 10 genes.
The model file names no subsystems; reactions are grouped by the subsystem or pathway that their identifiers have in BiGG, VMH, KEGG or MetaCyc, so a group may be only a fragment of its pathway.

- 3-Hydroxypropanal + H+ + NADH <-> 1,3-Propanediol + NAD+ in the cytosol. 1,3-propanediol dehydrogenase (EC 1.1.1.202), encoded by k141_102_14.
- Butanoyl-CoA <-> Isobutyryl-CoA in the cytosol. Isobutyryl-CoA mutase (EC 5.4.99.13), encoded by k141_55_13 and k141_55_14.
- Myo-Inositol + NAD+ -> 2-Inosose + H+ + NADH in the cytosol. Inositol 2-dehydrogenase (EC 1.1.1.18), encoded by k141_184_25.
- Acetoacetate + Succinyl-CoA <-> Acetoacetyl-CoA + Succinate in the cytosol. 3-oxoacid CoA-transferase (Succinyl-CoA: acetoacetate) (EC 2.8.3.5), encoded by k141_216_6 or (k141_228_11 and k141_228_12).
- 2 H+ [periplasm] + Menaquinone 8 [cytosol] + Succinate [cytosol] -> Fumarate [cytosol] + 2 H+ [cytosol] + Menaquinol 8 [cytosol]. Fumarate reductase / succinate dehydrogenase (irreversible) (periplasmic, membrane potential dissipating), encoded by k141_184_22.
- ATP + Phosphate + Pyruvate -> AMP + H+ + Phosphoenolpyruvate + Diphosphate in the cytosol. Pyruvate,phosphate dikinase. (EC 2.7.9.1), encoded by k141_166_2.
- Vinylacetyl-CoA <-> Crotonoyl-CoA in the cytosol. Vinylacetyl-CoA Delta-isomerase (EC 5.3.3.3), encoded by k141_216_10.